One subsystem of Scybalousia_sp900543675_corn_gapFilled_adapted (ParkinsonLab/Chicken_microbiome), a genome-scale metabolic model of an organism or community that the file does not name: 5 reactions and 2 genes.
The model file names no subsystems; reactions are grouped by the subsystem or pathway that their identifiers have in BiGG, VMH, KEGG or MetaCyc, so a group may be only a fragment of its pathway.

1. alpha-D-Glucose 1-phosphate 1,6-phosphomutase, EC 5.4.2.2, 2.7.5.1
   Glucose-1-phosphate <=> D-glucose-6-phosphate  (cytosol)
   Genes: k141_424_2104_773

2. D-Ribose 1,5-phosphomutase, EC 5.4.2.7, 2.7.5.6
   Ribose 1-phosphate <=> ribose-5-phosphate  (cytosol)
   Genes: k141_424_2104_773 or k141_762_9758_8586

3. alpha-D-Hexose 1-phosphate 1,6-phosphomutase, EC 5.4.2.2, 2.7.5.1
   alpha-D-Hexose 1-phosphate <=> alpha-D-Hexose 6-phosphate  (cytosol)
   Genes: k141_424_2104_773

4. alpha-D-glucose 1,6-phosphomutase, EC 5.4.2.2, 2.7.5.1
   Glucose-1-phosphate <=> beta-D-Glucose 6-phosphate  (cytosol)
   Genes: k141_424_2104_773

5. D-Ribose 1,5-phosphomutase, EC 5.4.2.7, 2.7.5.6
   Ribose 1-phosphate <=> alpha-D-Ribose 5-phosphate  (cytosol)
   Genes: k141_424_2104_773 or k141_762_9758_8586

Genes: k141_424_2104_773, k141_762_9758_8586

Subsystem: glycogen degradation II